A KEGG organism pathway
Organism: Synechococcus sp. NB0720_010 (Prokaryotes > Bacteria > Cyanobacteriota > Synechococcus)
Derived from the reference map by orthology, which does not show that the pathway is active here.
Only part of this genome's gene assignments is listed here.

## Reactions
Enzyme N6-(dihydrolipoyl)lysine => Enzyme N6-(lipoyl)lysine. Enzyme N6-(dihydrolipoyl)lysine + NAD+ <=> Enzyme N6-(lipoyl)lysine + NADH + H+ (R07618, EC 1.8.1.4). Catalysed by dihydrolipoyl dehydrogenase: lpdA (LY254_04975).

Name of this pathway: Lysine degradation - Synechococcus sp. NB0720_010
KEGG pathway syno00310
Class: Metabolism > Amino acid metabolism
